1298594.4 (emmamglass/ProbioticsAndWomensHealth): Phenylalanine metabolism
Organism: Veillonella denticariosi JCM 15641
6 reactions and 15 genes.
The model file names no subsystems; reactions are grouped by the subsystem or pathway that their identifiers have in BiGG, VMH, KEGG or MetaCyc, so a group may be only a fragment of its pathway.
The model names genes by KEGG entries, such as ngg:RG540_CH38170. These are probably homologs, not this organism's own genes.

1. N-Benzoylglycine amidohydrolase, EC 3.5.1.32
   Hippurate + H2O <=> Glycine + Benzoate  (cytosol)
   Genes: ngg:RG540_CH38170 or ppw:PputW619_2549 or oan:Oant_4353 or ecq:ECED1_4670

2. 2-phenylacetamide amidohydrolase, EC 3.5.1.4
   2-Phenylacetamide + H2O + H+ <=> NH3 + PACT  (cytosol)
   Genes: paee:R70331_07235 or lagg:B0E33_10030

3. Phenylacetate-Coa Ligase, EC 6.2.1.30
   PACT + ATP + CoA => Phenylacetyl-CoA + PPi + AMP + 2 H+  (cytosol)
   Genes: dwd:DSCW_47150 or dba:Dbac_1405 or dalk:DSCA_28400

4. Caffeoyl-CoA O-methyltransferase, EC 2.1.1.104
   Caffeoyl-CoA + S-Adenosyl-L-methionine <=> Feruloyl-CoA + S-Adenosyl-homocysteine + H+  (cytosol)
   Genes: bce:BC4378

5. Phenylalanine Transaminase, EC 2.6.1.1, 2.6.1.5, 2.6.1.57
   Phenylpyruvate + L-Glutamate <=> L-Phenylalanine + 2-Oxoglutarate  (cytosol)
   Genes: vrm:44547418_00073 or vdn:NCTC11831_00788 or mdv:C5Q96_00430 or vrm:44547418_00141

6. D-Phenylalanine:2-oxoglutarate aminotransferase, EC 2.6.1.21
   D-Phenylalanine + 2-Oxoglutarate <=> Phenylpyruvate + D-Glutamate  (cytosol)
   Genes: vrm:44547418_00438